Thiamine metabolism in Escherichia coli SE11
Subsystem of AGORA 1.03 Escherichia coli SE11, a genome-scale metabolic model of Escherichia coli SE11. It holds 8 reactions and 10 genes.

- 5-amino-1-(5-phospho-D-ribosyl)imidazole + H2O + NAD+ -> 4-Amino-2-methyl-5-phosphomethylpyrimidine + 2 Formate + 3 H+ + NADH in the cytosol. 4-amino-2-methyl-5-phosphomethylpyrimidine synthetase, encoded by 6666666.59080.peg.4461.
- 4-Amino-2-methyl-5-phosphomethylpyrimidine + ATP -> 2-Methyl-4-amino-5-hydroxymethylpyrimidine diphosphate + ADP in the cytosol. phosphomethylpyrimidine kinase (EC 2.7.4.7), encoded by 6666666.59080.peg.2524.
- 2-Methyl-4-amino-5-hydroxymethylpyrimidine diphosphate + 4-Methyl-5-(2-phosphoethyl)-thiazole + H+ -> Diphosphate + Thiamin monophosphate in the cytosol. thiamine-phosphate diphosphorylase (EC 2.5.1.3), encoded by 6666666.59080.peg.4513.
- ATP + Thiamin monophosphate -> ADP + Thiamine diphosphate in the cytosol. thiamine-phosphate kinase (EC 2.7.4.16), encoded by 6666666.59080.peg.574.
- 4-Methyl-5-(2-hydroxyethyl)-thiazole + ATP -> 4-Methyl-5-(2-phosphoethyl)-thiazole + ADP + H+ in the cytosol. hydroxyethylthiazole kinase (EC 2.7.1.50), encoded by 6666666.59080.peg.2559.
- 4-Amino-5-hydroxymethyl-2-methylpyrimidine + ATP -> 4-Amino-2-methyl-5-phosphomethylpyrimidine + ADP + H+ in the cytosol. hydroxymethylpyrimidine kinase (ATP) (EC 2.7.1.49), encoded by 6666666.59080.peg.2524.
- ATP + L-cysteine + 1-deoxy-D-xylulose 5-phosphate + L-tyrosine -> 4-Hydroxy-benzyl alcohol + 4-Methyl-5-(2-phosphoethyl)-thiazole + L-alanine + AMP + CO2 + H2O + H+ + Diphosphate in the cytosol. thiazole phosphate synthesis, encoded by 6666666.59080.peg.4512 and 6666666.59080.peg.4510 and 6666666.59080.peg.4509 and 6666666.59080.peg.4511.
- ATP + Thiamin -> ADP + H+ + Thiamin monophosphate in the cytosol. thiamine kinase (EC 2.7.1.89), encoded by 6666666.59080.peg.1319.

Genes: 6666666.59080.peg.4461, 6666666.59080.peg.2559, 6666666.59080.peg.2524, 6666666.59080.peg.4512, 6666666.59080.peg.4510, 6666666.59080.peg.4509, 6666666.59080.peg.4511, 6666666.59080.peg.1319, 6666666.59080.peg.574, 6666666.59080.peg.4513